One subsystem of EMBL GEMs Escherichia coli str K 12 substr MG1655, a genome-scale metabolic model of Escherichia coli str K 12 substr MG1655: 14 reactions and 31 genes.
The model file names no subsystems; reactions are grouped by the subsystem or pathway that their identifiers have in BiGG, VMH, KEGG or MetaCyc, so a group may be only a fragment of its pathway.

reaction | equation | compartment | EC | gene rule | PMID
Alanyl aminopeptidase (cys-gly) | Cys-Gly + H2O → L-Cysteine + Glycine | cytosol | 3.4.13.18 | NP_414772.1 or NP_415452.1 or NP_417018.4 or NP_418681.1 or YP_026169.1 | -
Cysteine synthase  Thiosulfate | O-Acetyl-L-serine + Reduced thioredoxin + Thiosulfate ⇌ Acetate + L-Cysteine + H+ + Sulfite + Oxidized thioredoxin | cytosol | 2.5.1.47, 2.5.1.49, 4.2.99.8 | - | -
Cysteine Desulfhydrase | L-Cysteine + H2O → Hydrogen sulfide + Ammonium + Pyruvate | cytosol | 4.4.1.8 | NP_417481.1 or NP_418164.4 | -
Cysteine synthase | O-Acetyl-L-serine + Hydrogen sulfide → Acetate + L-Cysteine + H+ | cytosol | 2.5.1.65 | NP_416909.1 or NP_416916.1 | -
Cysteine desulfurase | L-Cysteine → L-Alanine + Sulfur | cytosol | - | YP_026169.1 | -
Sulfite reductase  NADPH2 | 5 H+ + 3 NADPH + Sulfite → 3 H2O + Hydrogen sulfide + 3 NADP+ | cytosol | 1.8.1.2 | NP_418198.1 or (NP_417243.1 and NP_417244.1) | -
D-cysteine desulfhydrase | D-Cysteine + H2O → Hydrogen sulfide + Ammonium + Pyruvate | cytosol | 4.4.1.15 | NP_416429.4 or NP_416431.2 | -
Sulfate adenyltransferase | ATP + GTP + H2O + Sulfate → Adenosine 5'-phosphosulfate + GDP + Phosphate + Diphosphate | cytosol | 2.7.7.4 | NP_418407.1 or (NP_417231.1 and NP_417232.1) or (NP_417232.1 and NP_418792.1) | -
Adenylyl-sulfate kinase | Adenosine 5'-phosphosulfate + ATP → ADP + H+ + 3'-Phosphoadenylyl sulfate | cytosol | 2.7.1.25 | NP_416564.4 or NP_417230.1 | -
Phosphoadenylyl-sulfate reductase (thioredoxin) | 3'-Phosphoadenylyl sulfate + Reduced thioredoxin → 2 H+ + Adenosine 3',5'-bisphosphate + Sulfite + Oxidized thioredoxin | cytosol | 1.8.4.8 | NP_415025.4 or NP_417242.1 or (NP_415025.4 and NP_417242.1) or (NP_417077.1 and NP_417242.1) or (NP_417242.1 and NP_418228.2) | -
3',5'-bisphosphate nucleotidase | H2O + Adenosine 3',5'-bisphosphate → AMP + Phosphate | cytosol | 3.1.3.7 | NP_418635.1 | -
Phosphoadenylyl-sulfate reductase (glutaredoxin) | Glutaredoxin (reduced) + 3'-Phosphoadenylyl sulfate → Glutaredoxin (oxidized) + 2 H+ + Adenosine 3',5'-bisphosphate + Sulfite | cytosol | 1.8.4.8 | NP_417242.1 or (NP_415370.1 and NP_417242.1) or (NP_415582.1 and NP_417242.1) or (NP_416171.1 and NP_417242.1) or (NP_417242.1 and NP_418067.1) | -
Serine O-acetyltransferase | Acetyl-CoA + L-Serine ⇌ O-Acetyl-L-serine + CoA | cytosol | 2.3.1.30 | NP_418064.1 | -
O-acetyl-L-serine sulfhydrylase | O-Acetyl-L-serine + Thiosulfate → Acetate + S-Sulfo-L-cysteine | cytosol | 2.5.1.47 | NP_416451.1 or NP_416916.1 | -

Genes: NP_416564.4, NP_417230.1, NP_414772.1, NP_415452.1, NP_417018.4, NP_418681.1, YP_026169.1, NP_418635.1, NP_416429.4, NP_416431.2, NP_417481.1, NP_418164.4, NP_416909.1, NP_416916.1, NP_415025.4, NP_417242.1, NP_417077.1, NP_418228.2, NP_415370.1, NP_415582.1, NP_416171.1, NP_418067.1, NP_418407.1, NP_417231.1, NP_417232.1, NP_418792.1, NP_418064.1, NP_416451.1, NP_418198.1, NP_417243.1, NP_417244.1

Subsystem: Cysteine Metabolism